Model specific in Yarrowia lipolytica CLIB122
Subsystem of paralleltestYl (jdtibochab/sensitivityAnalysis), a genome-scale metabolic model of Yarrowia lipolytica CLIB122. It holds 16 reactions.

- 5.6e-05 14-demethyllanosterol + 0.000125 Ergosta 5 7 22 24 28 tetraen 3beta ol + 1.5e-05 Zymosterol + 9.6e-05 Episterol + 0.000114 Fecosterol + 3.2e-05 Lanosterol + 0.0056 Ergosterol + 0.000417 complex sphingolipid + 0.001583 1-phosphatidyl-1D-myo-inositol_ActiveX VT + 0.000812 Ergosterol ester + 0.000206 fatty acid + 0.00039 phosphatidyl-L-serine + 0.00288 Phosphatidylcholine + 0.000697 Phosphatidylethanolamine + 0.000781 Triglyceride => lipid in the cytosol. lipid pseudoreaction, no gene assigned. Closed in the default model.
- 59.3 H2O [cytosol] + 0.268 L-Glutamate [cytosol] + 0.05 L-Methionine [cytosol] + 0.051 AMP [cytosol] + 0.00359 DAMP [cytosol] + 0.051 GMP [cytosol] + 0.05 CMP [cytosol] + 0.357 L-Alanine [cytosol] + 0.268 L-Glutamine [cytosol] + 59.3 ATP [cytosol] + 0.067 UMP [cytosol] + 0.172 L-Aspartate [cytosol] + 0.325 Glycine [cytosol] + 0.0234 Trehalose [cytosol] + 0.136 L-Arginine [cytosol] + 0.172 L-Asparagine [cytosol] + 0.254 L-Serine [cytosol] + 0.0429 L-Cysteine [cytosol] + 0.00243 DCMP [cytosol] + 0.00243 DGMP [cytosol] + 0.00359 DTMP [cytosol] + 0.519 Glycogen [cytosol] + 0.075 L-Histidine [cytosol] + 0.172 L-Isoleucine [cytosol] + 0.129 L-Proline [cytosol] + 0.197 L-Threonine [cytosol] + 0.028 L-Tryptophan [cytosol] + 0.25 L-Leucine [cytosol] + 0.239 L-Lysine [cytosol] + 0.114 L-Phenylalanine [cytosol] + 0.0009 Riboflavin [cytosol] + 0.02 Sulfate [cytosol] + 0.0965 L-Tyrosine [cytosol] + 0.257 L-Valine [cytosol] + 1.14 1 3 beta D Glucan [cytosol] + 0.821 Mannan [cytosol] + lipid [cytosol] => 58.7 H+ [cytosol] + 59.3 Phosphate [cytosol] + 59.3 ADP [cytosol] + Biomass: total. yeast 5 biomass pseudoreaction, no gene assigned. Closed in the default model.
- 1.1348 1 6 beta D Glucan [o] + 59.276 H2O [cytosol] + 0.046 AMP [cytosol] + 0.0036 DAMP [cytosol] + 0.046 GMP [cytosol] + 0.0447 CMP [cytosol] + 59.276 ATP [cytosol] + 0.0599 UMP [cytosol] + 0.4588 L-Alanyl-tRNA(Ala) [cytosol] + 0.0234 Trehalose [cytosol] + 0.1607 L-Arginyl-tRNA(Arg) [cytosol] + 0.1017 L-Asparaginyl-tRNA(Asn) [cytosol] + 0.2975 L-Aspartyl-tRNA(Asp) [cytosol] + 0.0066 L-Cysteinyl-tRNA(Cys) [cytosol] + 0.0024 DCMP [cytosol] + 0.0024 DGMP [cytosol] + 0.0036 DTMP [cytosol] + 0.5185 Glycogen [cytosol] + 0.1054 L-Glutaminyl-tRNA(Gln) [cytosol] + 0.3018 L-Glutamyl-tRNA(Glu) [cytosol] + 0.2904 Glycyl-tRNA(Gly) [cytosol] + 0.0663 L-Histidyl-tRNA(His) [cytosol] + 0.1927 L-Isoleucyl-tRNA(Ile) [cytosol] + 0.2964 L-Leucyl-tRNA(Leu) [cytosol] + 0.2862 L-Lysine-tRNA (Lys) [cytosol] + 0.0507 L-Methionyl-tRNA (Met) [cytosol] + 0.1339 L-Phenylalanyl-tRNA(Phe) [cytosol] + 0.1647 L-Prolyl-tRNA(Pro) [cytosol] + 0.00099 Riboflavin [cytosol] + 0.1854 L-Seryl-tRNA(Ser) [cytosol] + 0.02 Sulfate [cytosol] + 0.1914 L-Threonyl-tRNA(Thr) [cytosol] + 0.0284 L-Tryptophanyl-tRNA(Trp) [cytosol] + 0.102 L-Tyrosyl-tRNA(Tyr) [cytosol] + 0.2646 L-Valyl-tRNA(Val) [cytosol] + 1.1348 1 3 beta D Glucan [cytosol] + 0.8079 Mannan [cytosol] + lipid [cytosol] => 59.305 H+ [cytosol] + 58.7 Phosphate [cytosol] + 59.276 ADP [cytosol] + 0.4588 TRNA(Ala) [cytosol] + 0.1607 TRNA(Arg) [cytosol] + 0.1017 TRNA(Asn) [cytosol] + 0.2975 TRNA(Asp) [cytosol] + 0.0066 TRNA(Cys) [cytosol] + 0.1054 TRNA(Gln) [cytosol] + 0.3018 TRNA (Glu) [cytosol] + 0.2904 TRNA(Gly) [cytosol] + 0.0663 TRNA(His) [cytosol] + 0.1927 TRNA(Ile) [cytosol] + 0.2964 TRNA(Leu) [cytosol] + 0.2862 TRNA(Lys) [cytosol] + 0.0507 TRNA(Met) [cytosol] + 0.1339 TRNA(Phe) [cytosol] + 0.1647 TRNA(Pro) [cytosol] + 0.1854 TRNA(Ser) [cytosol] + 0.1914 TRNA(Thr) [cytosol] + 0.0284 TRNA(Trp) [cytosol] + 0.102 TRNA(Tyr) [cytosol] + 0.2646 TRNA(Val) [cytosol] + Biomass: total. yeast 6 biomass pseudoreaction, no gene assigned. Closed in the default model.
- 0.316 L-Glutamate + 0.148 L-Methionine + 0.388 L-Alanine + 0.316 L-Glutamine + 0.259 L-Aspartate + 0.283 Glycine + 0.229 L-Arginine + 0.259 L-Asparagine + 0.269 L-Serine + 0.047 L-Cysteine + 0.148 L-Histidine + 0.21 L-Isoleucine + 0.225 L-Proline + 0.292 L-Threonine + 0.047 L-Tryptophan + 0.421 L-Leucine + 0.334 L-Lysine + 0.229 L-Phenylalanine + 0.148 L-Tyrosine + 0.292 L-Valine => protein in the cytosol. Amino acid composition, no gene assigned. Closed in the default model.
- 0.0757 AMP [cytosol] + 0.0383 DAMP [cytosol] + 0.093 GMP [cytosol] + 0.0578 CMP [cytosol] + 86.7881 ATP [cytosol] + 0.0623 UMP [cytosol] + 0.0032 Trehalose [cytosol] + 0.4068 Chtn c [cytosol] + 0.0377 DCMP [cytosol] + 0.0377 DGMP [cytosol] + 0.0383 DTMP [cytosol] + 0.4415 1 3 beta D Glucan [cytosol] + 0.1104 Mannan [cytosol] + protein [cytosol] + Lipids c [cytosol] => 86.7881 Phosphate [cytosol] + 86.7881 ADP [cytosol] + Biomass: total. Biomass production, no gene assigned.
- H2O + ATP => H+ + Phosphate + ADP in the cytosol. Non-growth associated maintenance (NGAM), no gene assigned. Closed in the default model.
- 0.515 (9Z)-octadecenoyl-coa + 0.003 Dodecanoyl-CoA (n-C12:0CoA) + 0.002 Tetradecanoyl-CoA (n-C14:0CoA) + 0.19 Palmitoyl-CoA (n-C16:0CoA) + 0.042 Stearoyl-CoA (n-C18:0CoA) + 0.199 Lnlccoa c => 0.951 Acyl-CoA in the compartment s. Acyl-CoAs pool, no gene assigned. Closed in the default model.
- 0.003 Dodecanoyl-CoA (n-C12:0CoA) + 0.002 Tetradecanoyl-CoA (n-C14:0CoA) + 0.19 Palmitoyl-CoA (n-C16:0CoA) + 0.042 Stearoyl-CoA (n-C18:0CoA) + 0.515 (9Z)-octadecenoyl-coa + 0.199 Lnlccoa c => 0.951 Acyl-CoA in the lysosome. Acyl-CoAs pool, no gene assigned. Closed in the default model.
- 0.515 (9Z)-octadecenoyl-coa + 0.003 Dodecanoyl-CoA (n-C12:0CoA) + 0.002 Tetradecanoyl-CoA (n-C14:0CoA) + 0.19 Palmitoyl-CoA (n-C16:0CoA) + 0.042 Stearoyl-CoA (n-C18:0CoA) + 0.199 Lnlccoa c => 0.951 Acyl-CoA in the compartment p. Acyl-CoAs pool, no gene assigned. Closed in the default model.
- 0.003 Dodecanoate (n-C12:0) + 0.002 Tetradecanoate (n-C14:0) + 0.19 Hexadecanoate (n-C16:0) + 0.042 Octadecanoate (n-C18:0) + 0.515 Octadecenoate (n-C18:1) + 0.199 Octadecadienoate n C182 => 0.951 fatty acid in the compartment s. Fatty acids pool, no gene assigned. Closed in the default model.
- 0.515 Octadecenoate (n-C18:1) + 0.19 Hexadecanoate (n-C16:0) + 0.042 Octadecanoate (n-C18:0) + 0.003 Dodecanoate (n-C12:0) + 0.002 Tetradecanoate (n-C14:0) + 0.199 Octadecadienoate n C182 => 0.951 fatty acid in the o. Fatty acids pool, no gene assigned. Closed in the default model.
- 0.003 Dodecanoate (n-C12:0) + 0.002 Tetradecanoate (n-C14:0) + 0.19 Hexadecanoate (n-C16:0) + 0.042 Octadecanoate (n-C18:0) + 0.515 Octadecenoate (n-C18:1) + 0.199 Octadecadienoate n C182 => 0.951 fatty acid in the lysosome. Fatty acids pool, no gene assigned. Closed in the default model.
- 21.176 Ergosterol [cytosol] + 0.1 ergosteryl palmitoleate [lysosome] + 0.305 ergosteryl oleate [lysosome] + 1.967 phosphatidyl-L-serine [compartment s] + 12.51 Triglyceride [lysosome] + 3.152 fatty acid [lysosome] + 3.6 1-phosphatidyl-1D-myo-inositol_ActiveX VT [compartment s] + 0.842 Cardiolipin [compartment p] + 10.101 Phosphatidylethanolamine [lysosome] + 14.24 Phosphatidylcholine [lysosome] + 3.399 Phosphatidate [lysosome] => 1000 Lipids c [cytosol]. Lipids pool, no gene assigned. Closed in the default model.
- 0.003 Dodecanoate (n-C12:0) + 0.002 Tetradecanoate (n-C14:0) + 0.19 Hexadecanoate (n-C16:0) + 0.042 Octadecanoate (n-C18:0) + 0.515 Octadecenoate (n-C18:1) + 0.199 Octadecadienoate n C182 => 0.951 fatty acid in the mitochondrion. Fatty acids pool, no gene assigned. Closed in the default model.
- 0.19 Hexadecanoate (n-C16:0) + 0.042 Octadecanoate (n-C18:0) + 0.003 Dodecanoate (n-C12:0) + 0.002 Tetradecanoate (n-C14:0) + 0.515 Octadecenoate (n-C18:1) + 0.199 Octadecadienoate n C182 => 0.951 fatty acid in the compartment p. Fatty acids pool, no gene assigned. Closed in the default model.
Boundary reactions, no compartment, leaves the system: Biomass: total.